A KEGG organism pathway
Organism: Azoarcus sp. KH32C (Prokaryotes > Bacteria > Betaproteobacteria > Azoarcus)
Derived from the reference map by orthology, which does not show that the pathway is active here.

Reactions
1-Acyl-sn-glycerol 3-phosphate => Phosphatidate. Phosphatidate + CoA <=> 1-Acyl-sn-glycerol 3-phosphate + Acyl-CoA (R02241, EC 2.3.1.51). Catalysed by 1-acyl-sn-glycerol-3-phosphate acyltransferase: nlaB (AZKH_0735), plsC (AZKH_3754).
D-Glucose 1-phosphate => UDP-glucose. UTP + D-Glucose 1-phosphate <=> Diphosphate + UDP-glucose (R00289, EC 2.7.7.9). Catalysed by UTP---glucose-1-phosphate uridylyltransferase: AZKH_0953.
Glycerol => sn-Glycerol 3-phosphate. ATP + Glycerol <=> ADP + sn-Glycerol 3-phosphate (R00847, EC 2.7.1.30). Catalysed by glycerol kinase: glpK (AZKH_1206).
Acyl phosphate + sn-Glycerol 3-phosphate => 1-Acyl-sn-glycerol 3-phosphate. Acyl phosphate + sn-Glycerol 3-phosphate <=> 1-Acyl-sn-glycerol 3-phosphate + Orthophosphate (R12241, EC 2.3.1.275). Catalysed by acyl phosphate:glycerol-3-phosphate acyltransferase: AZKH_1264.
1,2-Diacyl-sn-glycerol => Phosphatidate. ATP + 1,2-Diacyl-sn-glycerol <=> ADP + Phosphatidate (R02240, EC 2.7.1.107). Catalysed by diacylglycerol kinase (ATP): dgkA (AZKH_3750).
1,2-Diacyl-sn-glycerol => 1,2-Diacyl-3-alpha-D-glucosyl-sn-glycerol. UDP-glucose + 1,2-Diacyl-sn-glycerol <=> UDP + 1,2-Diacyl-3-alpha-D-glucosyl-sn-glycerol (R10850, EC 2.4.1.337). Catalysed by 1,2-diacylglycerol 3-alpha-glucosyltransferase: AZKH_0861.
D-Glyceraldehyde <=> D-Glycerate. D-Glyceraldehyde + NAD+ + H2O <=> D-Glycerate + NADH + H+ (R01752, EC 1.2.1.3). Catalysed by aldehyde dehydrogenase (NAD+): aldH (AZKH_2534), betB (AZKH_3333).
D-Glycerate => 2-Phospho-D-glycerate. D-Glycerate + ATP <=> 2-Phospho-D-glycerate + ADP (R08572, EC 2.7.1.165). Catalysed by glycerate 2-kinase: ttuD (AZKH_2617), ttuD (AZKH_3396).
Acyl-[acyl-carrier protein] => Acyl phosphate. Acyl-[acyl-carrier protein] + Orthophosphate <=> Acyl phosphate + Acyl-carrier protein (R12240, EC 2.3.1.274). Catalysed by phosphate acyltransferase: plsX (AZKH_2852).

The pathway described above: Glycerolipid metabolism - Azoarcus sp. KH32C
KEGG pathway aza00561
Class: Metabolism > Lipid metabolism
